RA11 (SystemsBioinformatics/pub-data): S-adenosyl-L-methionine cycle II
Organism: Pseudomonas putida KT2440
3 reactions and 3 genes.

1. S-adenosylhomocysteine hydrolase, EC 3.3.1.1
   S-adenosyl-L-homocysteine + H2O ⇌ adenosine + L-homocysteine  (system)
   Genes: PP_4976

2. methionine synthase;cobalamin-independent methionine synthase;5-methyltetrahydropteroyltriglutamate:homocysteine S-methyltransferase;homocysteine methyltransferase;cobalamin-independent homocysteine transmethylase, EC 2.1.1.14
   N5-methyltetrahydropteroyl tri-L-glutamate + L-homocysteine ⇌ tetrahydropteroyl tri-L-glutamate + L-methionine  (system)
   Genes: PP_4637

3. methionine adenosyltransferase;S-adenosylmethionine synthetase, EC 2.5.1.6
   ATP + L-methionine + H2O → diphosphate + phosphate + S-adenosyl-L-methionine  (system)
   Genes: PP_4967